glucosinolate biosynthesis from hexahomomethionine in an organism or community that the file does not name
Subsystem of L_lactis_310 (DriesClose/Validation-PaRMMoSaHN), a genome-scale metabolic model of an organism or community that the file does not name. It holds 7 reactions and 3 genes.

1. L-Cysteine hydrogen-sulfide-lyase (deaminating; pyruvate-forming), EC 4.4.1.1, 4.2.1.15
   H2O + L-Cysteine -> H+ + Pyruvate + NH3 + H2S  (cytosol)
   Genes: MAHDIM_00730 or MAHDIM_04655 or MAHDIM_11165
   KEGG R00782; MetaNetX MNXR96994

2. L-Cystine L-Cysteine-lyase (deaminating), EC 4.4.1.1, 4.2.1.15
   H2O + L-Cystine <-> Pyruvate + NH3 + Thiocysteine  (cytosol)
   Genes: MAHDIM_00730 or MAHDIM_04655 or MAHDIM_11165
   KEGG R02408; MetaNetX MNXR96943

3. Cystathionine L-homocysteine-lyase (deaminating), EC 4.4.1.13, 4.4.1.6, 4.4.1.8
   H2O + Cystathionine -> Pyruvate + NH3 + Homocysteine  (cytosol)
   Genes: MAHDIM_00730 or MAHDIM_04655

4. Selenocystathionine L-homocysteine-lyase (deaminating), EC 4.4.1.13, 4.4.1.6, 4.4.1.8
   H2O + Selenocystathionine -> Pyruvate + NH3 + Selenohomocysteine  (cytosol)
   Genes: MAHDIM_00730 or MAHDIM_04655
   KEGG R04941; MetaNetX MNXR104316

5. S-Alkyl-L-cysteine alkylthiol-lyase (deaminating), EC 4.4.1.13, 4.4.1.6, 4.4.1.8
   H2O + H+ + S-Alkyl-L-cysteine -> Pyruvate + NH3 + Alkyl thiol  (cytosol)
   Genes: MAHDIM_00730 or MAHDIM_04655
   KEGG R02953; MetaNetX MNXR107849

6. RS-CH2-CH(NH3+)COO- thiol-lyase (deaminating), EC 4.4.1.13, 4.4.1.6, 4.4.1.8
   H2O + H+ + S-Aryl-L-cysteine -> Pyruvate + NH3 + RSH  (cytosol)
   Genes: MAHDIM_00730 or MAHDIM_04655
   KEGG R03528; MetaNetX MNXR108231

7. L-cystathionine L-homocysteine-lyase (deaminating; pyruvate-forming), EC 4.4.1.13, 4.4.1.6, 4.4.1.8
   H2O + (2R)-2-azaniumyl-4-{[(2R)-2-azaniumyl-2-carboxylatoethyl]sulfanyl}butanoate -> Pyruvate + NH3 + Homocysteine  (cytosol)
   Genes: MAHDIM_00730 or MAHDIM_04655

Genes: MAHDIM_00730, MAHDIM_04655, MAHDIM_11165